A KEGG organism pathway
Organism: Jeongeupia sp. USM3 (Prokaryotes > Bacteria > Betaproteobacteria > Jeongeupia)
Projected from a reference pathway through KEGG orthologs, so not all of it need apply to this organism.
Only part of this genome's gene assignments is listed here.

## Genes
  BJP62_10705: RNA degradosome polyphosphate kinase [K00937; EC 2.7.4.1]
  BJP62_03075: polyribonucleotide nucleotidyltransferase [K00962; EC 2.7.7.8]
  BJP62_08525: poly(A) polymerase [K00970; EC 2.7.7.19]
  BJP62_02590: phosphopyruvate hydratase [K01689; EC 4.2.1.11]
  BJP62_04625: transcription termination factor Rho [K03628]
  BJP62_14910: ATP-dependent DNA helicase RecQ [K03654; EC 5.6.2.4]
  BJP62_03350: RNA chaperone Hfq [K03666]
  BJP62_07940: molecular chaperone DnaK [K04043]
  BJP62_08570: chaperonin GroL [K04077; EC 5.6.1.7]
  BJP62_16010: ribonuclease E/G [K08300; EC 3.1.26.12]
  BJP62_04105: RNA helicase [K11927; EC 5.6.2.7]
  BJP62_10910: RNA helicase [K11927; EC 5.6.2.7]
  BJP62_14940: RNA helicase [K11927; EC 5.6.2.7]
  BJP62_00390: ribonuclease R [K12573; EC 3.1.13.1]

This pathway is RNA degradation - Jeongeupia sp. USM3.
KEGG pathway jeu03018
Class: Genetic Information Processing > Folding, sorting and degradation

The correct processing, quality control and turnover of cellular RNA molecules are critical to many aspects in the expression of genetic information. In eukaryotes, two major pathways of mRNA decay exist and both pathways are initiated by poly(A) shortening of the mRNA. In the 5' to 3' pathway, this is followed by decapping which then permits the 5' to 3' exonucleolytic degradation of transcripts. In the 3' to 5' pathway, the exosome, a large multisubunit complex, plays a key role. The exosome exists in archaeal cells, too. In bacteria, endoribonuclease E, a key enzyme involved in RNA decay and processing, organizes a protein complex called degradosome. RNase E or R interacts with the phosphate-dependent exoribonuclease polynucleotide phosphorylase, DEAD-box helicases, and additional factors in the RNA-degrading complex.
